AGORA 1.03 Bacillus nealsonii AAU1: Inositol phosphate metabolism
Organism: Bacillus nealsonii AAU1
5 reactions and 3 genes.

1. Myo-Inositol 1-Phosphatase (MI1PP), EC 3.1.3.25
   H2O + 1D-myo-inositol 1-phosphate(2-) => myo-inositol + phosphate  (cytosol)
   Genes: g.31084.CDS.574

2. inositol 2 dehydrogenase (INS2D), EC 1.1.1.18
   myo-inositol + NAD+ => 2-Inosose + H+ + NADH  (cytosol)
   Genes: g.31084.CDS.640

3. 2-Inosose dehydratase (2INSD), EC 4.2.1.44
   2-Inosose => D-2,3-Diketo 4-deoxy-epi-inositol + H2O  (cytosol)
   Genes: g.31084.CDS.4121

4. Myo-Inositol 3-Phosphatase (MI3PP), EC 3.1.3.25
   H2O + 1D-myo-inositol 3-phosphate(2-) => myo-inositol + phosphate  (cytosol)
   Genes: g.31084.CDS.574

5. Myo-Inositol 4-Phosphatase (MI4PP), EC 3.1.3.25
   H2O + 1D-myo-inositol 4-phosphate(2-) => myo-inositol + phosphate  (cytosol)
   Genes: g.31084.CDS.574

Genes: g.31084.CDS.4121, g.31084.CDS.640, g.31084.CDS.574